# Cardiolipin Biosynthesis CL(i-12:0/i-13:0/21:0/22:0) (SMP0557383)

Organism: Bos taurus
Category: Metabolite Pathway / Metabolic
Propagated by homology from SMP0382061

## Reactions among these elements
1. Dihydroxyacetone phosphate + NADH => Glycerol 3-phosphate + NAD; enzyme: Glycerol-3-phosphate dehydrogenase [NAD(+)], cytoplasmic (GPD1)
2. Isododecanoyl-CoA + Glycerol 3-phosphate => Coenzyme A + LysoPA(i-12:0/0:0); enzyme: Glycerol-3-phosphate acyltransferase
3. LysoPA(i-12:0/0:0) + Isotridecanoyl-CoA => PA(i-12:0/i-13:0) + Coenzyme A; enzyme: 1-Acyl-sn-glycerol-3-phosphate acyltransferase epsilon
4. Cytidine triphosphate + PA(i-12:0/i-13:0) => Pyrophosphate + CDP-DG(i-12:0/i-13:0); enzyme: Phosphatidate cytidylyltransferase 2
5. CDP-DG(i-12:0/i-13:0) + Glycerol 3-phosphate => PGP(i-12:0/i-13:0) + Cytidine monophosphate; enzyme: CDP-diacylglycerol--glycerol-3-phosphate 3-phosphatidyltransferase, mitochondrial

## Proteins
Glycerol-3-phosphate dehydrogenase [NAD(+)], cytoplasmic (GPD1, Q5EA88); Glycerol-3-phosphate dehydrogenase [NAD(+)], cytoplasmic (GPD1, Q2HJE6); Phosphatidate cytidylyltransferase 2 (CDS2, A0JNC1); CDP-diacylglycerol--glycerol-3-phosphate 3-phosphatidyltransferase, mitochondrial (PGS1, Q2KJ28); Glycerol-3-phosphate acyltransferase; 1-Acyl-sn-glycerol-3-phosphate acyltransferase epsilon; Phosphatidylglycerophosphatase and protein-tyrosine phosphatase 1; Cardiolipin synthase

## Genes in the diagram
GPAM, AGPAT4, PTPMT1, CRLS1

## Metabolites
CDP-DG(i-12:0/i-13:0); Coenzyme A; Cytidine monophosphate; Cytidine triphosphate; Dihydroxyacetone phosphate; Glycerol 3-phosphate; Hydrogen Ion; Isododecanoyl-CoA; Isotridecanoyl-CoA; LysoPA(i-12:0/0:0); NAD; NADH; PA(i-12:0/i-13:0); PG(16:0/16:0); PGP(i-12:0/i-13:0); Phosphate; Pyrophosphate; Water

## Summary
Cardiolipin (CL) is an important component of the inner mitochondrial membrane where it constitutes about 20% of the total lipid composition. It is essential for the optimal function of numerous enzymes that are involved in mitochondrial energy metabolism (Wikipedia). Cardiolipin biosynthesis occurs mainly in the mitochondria, but there also exists an alternative synthesis route for CDP-diacylglycerol that takes place in the endoplasmic reticulum. This second route may supplement this pathway. All membrane-localized enzymes are coloured dark green in the image. First, dihydroxyacetone phosphate (or glycerone phosphate) from glycolysis is used by the cytosolic enzyme glycerol-3-phosphate dehydrogenase [NAD(+)] to synthesize sn-glycerol 3-phosphate. Second, the mitochondrial outer membrane enzyme glycerol-3-phosphate acyltransferase esterifies an acyl-group to the sn-1 position of sn-glycerol 3-phosphate to form 1-acyl-sn-glycerol 3-phosphate (lysophosphatidic acid or LPA). Third, the enzyme 1-acyl-sn-glycerol-3-phosphate acyltransferase converts LPA into phosphatidic acid (PA or 1,2-diacyl-sn-glycerol 3-phosphate) by esterifying an acyl-group to the sn-2 position of the glycerol backbone. PA is then transferred to the inner mitochondrial membrane to continue cardiolipin synthesis. Fourth, magnesium-dependent phosphatidate cytidylyltransferase catalyzes the conversion of PA into CDP-diacylglycerol. Fifth, CDP-diacylglycerol--glycerol-3-phosphate 3-phosphatidyltransferase synthesizes phosphatidylglycerophosphate (PGP). Sixth, phosphatidylglycerophosphatase and protein-tyrosine phosphatase dephosphorylates PGP to form phosphatidylglycerol (PG). Last, cardiolipin synthase catalyzes the synthesis of cardiolipin by transferring a phosphatidyl group from a second CDP-diacylglycerol to PG. It requires a divalent metal cation cofactor.

## References
PMID 16305752, PMID 16276094, PMID 19393038